Propanoate metabolism in Lachnospiraceae bacterium 3 1 57FAA CT1
Subsystem of AGORA2 Lachnospiraceae bacterium 3 1 57FAA CT1, a genome-scale metabolic model of Lachnospiraceae bacterium 3 1 57FAA CT1, version 2.01. It holds 4 reactions and 14 genes.
Reactions are grouped by the subsystem they have in other AGORA2 strains.

1. Acetoacetyl Coenzyme A:Acetate Coa-Transferase (AACOAT), EC 6.2.1.16
   Acetoacetate + ATP + CoA -> Acetoacetyl-CoA + AMP + Diphosphate  (cytoplasm)
   Genes: unknown gene and (HMPREF0994_RS20400 or HMPREF0994_RS24295)

2. 2-Oxobutanoate formate lyase (OBTFL), EC 2.3.1.54
   2-Oxobutanoate + CoA -> Formate + Propanoyl-CoA  (cytoplasm)
   Genes: HMPREF0994_RS25740 or HMPREF0994_RS22260 or HMPREF0994_RS28550 or HMPREF0994_RS25460 or HMPREF0994_RS22270 or HMPREF0994_RS12955 or HMPREF0994_RS16755 or HMPREF0994_RS25345 or HMPREF0994_RS09835

3. Phosphate acetyltransferase (PTA2), EC 2.3.1.8
   phosphate + Propanoyl-CoA -> CoA + Propanoyl phosphate  (cytoplasm)
   Genes: HMPREF0994_RS00225

4. Propionate kinase (PPAKr), EC 2.7.2.1
   ADP + Propanoyl phosphate <-> ATP + Propionate  (cytoplasm)
   Genes: HMPREF0994_RS16535 or HMPREF0994_RS00230

Genes: HMPREF0994_RS20400, HMPREF0994_RS24295, HMPREF0994_RS25740, HMPREF0994_RS22260, HMPREF0994_RS28550, HMPREF0994_RS25460, HMPREF0994_RS22270, HMPREF0994_RS12955, HMPREF0994_RS16755, HMPREF0994_RS25345, HMPREF0994_RS09835, HMPREF0994_RS16535, HMPREF0994_RS00230, HMPREF0994_RS00225